A KEGG organism pathway
Organism: Methylomonas sp. EFPC3 (Prokaryotes > Bacteria > other Gammaproteobacteria > Methylomonas)
The steps and any description are KEGG's general ones. This genome's genes are matched to them by orthology.
Only part of this genome's gene assignments is listed here.

## Reaction sequence 1
(1) D-Glucose 1-phosphate => dTDP-glucose. dTTP + D-Glucose 1-phosphate <=> Diphosphate + dTDP-glucose (R02328, EC 2.7.7.24). Catalysed by glucose-1-phosphate thymidylyltransferase: rfbA (PL263_01035).
(2) dTDP-glucose => dTDP-4-oxo-6-deoxy-D-glucose. dTDP-glucose <=> dTDP-4-oxo-6-deoxy-D-glucose + H2O (R06513, EC 4.2.1.46). Catalysed by dTDP-glucose 4,6-dehydratase: rfbB (PL263_01025).
(3) dTDP-4-oxo-6-deoxy-D-glucose <=> dTDP-4-dehydro-beta-L-rhamnose (R06514, EC 5.1.3.13). Catalysed by dTDP-4-dehydrorhamnose 3,5-epimerase: rfbC (PL263_01040), rfbC (PL263_01130).
(4) dTDP-4-dehydro-beta-L-rhamnose => dTDP-L-rhamnose. dTDP-L-rhamnose + NADP+ <=> dTDP-4-dehydro-beta-L-rhamnose + NADPH + H+ (R02777, EC 1.1.1.133). Catalysed by dTDP-4-dehydrorhamnose reductase: rfbD (PL263_01030).

## Further reactions
- 1D-myo-Inositol 3-phosphate => myo-Inositol. 1D-myo-Inositol 3-phosphate + H2O <=> myo-Inositol + Orthophosphate (R01187, EC 3.1.3.25). Catalysed by myo-inositol-1(or 4)-monophosphatase: PL263_07100.
- D-Glucose => D-Glucose 6-phosphate. ATP + D-Glucose <=> ADP + D-Glucose 6-phosphate (R00299, EC 2.7.1.2). Catalysed by glucokinase: glk (PL263_17685).

The pathway described above: Streptomycin biosynthesis - Methylomonas sp. EFPC3
KEGG pathway meec00521
Class: Metabolism > Biosynthesis of other secondary metabolites

Streptomycin is an aminocyclitol-aminoglycoside antibiotic produced by Streptomyces griseus. Streptomycin consists of aminocyclitol (streptidine), 6-deoxyhexose (streptose), and N-methyl-L-glucosamine moieties, which are formed by independent biosynthetic pathways. All of the moieties are derived from D-glucose. The streptidine moiety is synthesized via myo-inositol, which is then oxidized at C-1 and transaminated to give scyllo-inosamine. After phosphorylation, the compound is transamidinated by arginine. The same procedure is repeated at the C-3 position. The streptose moiety is made from D-glucose via a dTDP-glucose pathway. The exact biosynthetic route for the N-methyl-L-glucosamine moiety is unknown, though the biosynthetic gene cluster have been proposed.

## Modules complete in this genome
- dTDP-L-Rha biosynthesis, Glc-1P => dTDP-L-Rha (M00793)
